# Polycyclic aromatic hydrocarbon degradation - Achromobacter xylosoxidans NH44784-1996
KEGG pathway axo00624
Organism: Achromobacter xylosoxidans NH44784-1996 (Prokaryotes > Bacteria > Betaproteobacteria > Achromobacter)
Genes are placed on KEGG's reference pathway by orthology. The organism may not use every step.
Class: Metabolism > Xenobiotics biodegradation and metabolism

[Reactions]
  Fluorene => Fluoren-9-ol. Fluorene + Oxygen + NADH + H+ <=> Fluoren-9-ol + NAD+ + H2O (R05422, EC 1.14.12.12, 1.14.12.-). Catalysed by naphthalene 1,2-dioxygenase ferredoxin component: NH44784_011931.
  Fluorene => (+)-(3S,4R)-cis-3,4-Dihydroxy-3,4-dihydrofluorene. Fluorene + Oxygen + NADH + H+ <=> (+)-(3S,4R)-cis-3,4-Dihydroxy-3,4-dihydrofluorene + NAD+ (R05423, EC 1.14.12.12). Catalysed by naphthalene 1,2-dioxygenase ferredoxin component: NH44784_011931.
  Anthracene => Anthracene-cis-1,2-dihydrodiol. Anthracene + Oxygen + NADH + H+ <=> Anthracene-cis-1,2-dihydrodiol + NAD+ (R07704, EC 1.14.12.12). Catalysed by naphthalene 1,2-dioxygenase ferredoxin component: NH44784_011931.
  Benzo[a]pyrene => Benzo[a]pyrene-cis-9,10-dihydrodiol. Benzo[a]pyrene + Oxygen + NADH + H+ <=> Benzo[a]pyrene-cis-9,10-dihydrodiol + NAD+ (R09159, EC 1.14.12.12). Catalysed by naphthalene 1,2-dioxygenase ferredoxin component: NH44784_011931.
